One subsystem of 1019.50 (emmamglass/Bacterial_Pathogens_GENRE_Database), a genome-scale metabolic model of Capnocytophaga sputigena: 13 reactions and 18 genes.
The model file names no subsystems; reactions are grouped by the subsystem or pathway that their identifiers have in BiGG, VMH, KEGG or MetaCyc, so a group may be only a fragment of its pathway.
Gene identifiers with a prefix, such as cspu:CGC55_03340, appear to be sequence matches in KEGG and can belong to other species.

reaction | equation | compartment | EC | gene rule | PMID
2-Dehydro-3-deoxy-D-octonate-8-phosphate | Phosphoenolpyruvate + D-Arabinose5-phosphate + H2O → 3-Deoxy-D-manno-octulosonate8-phosphate + Phosphate | cytosol | 2.5.1.55, 4.1.2.16 | cspu:CGC55_03340 | -
3-Deoxy-Manno-Octulosonate-8-Phosphatase | H2O + 3-Deoxy-D-manno-octulosonate8-phosphate → KDO + Phosphate | cytosol | 3.1.3.45 | cspu:CGC55_13245 | -
CTP:3-deoxy-D-manno-octulosonate cytidylyltransferase | CTP + KDO → CMP-KDO + PPi + H+ | cytosol | 2.7.7.38 | lyj:FKV23_08795 or cspu:CGC55_12675 | -
Cmp-3-Deoxy-D-Manno-Oct-2-Ulosonate:(Kdo)-Lipid Iva 3-Deoxy-D-Manno-Oct-2-Ulosonate Transferase | CMP-KDO + KDO-lipid IV(A) ⇌ kdo2-lipid iva + CMP + H+ | cytosol | 2.4.99.13 | hhl:Halha_2401 or cspu:CGC55_06890 | -
LAUROYLACYLTRAN-RXN | kdo2-lipid iva + Dodecanoyl-ACP ⇌ Lauroyl-KDO2-lipid IV(A) + ACP | cytosol | 2.3.1.-, 2.3.1.241 | cspu:CGC55_05790 or gph:GEMMAAP_10880 | -
Endotoxin Synthesis (myristoyl transferase) | kdo2-lipid a + ACP ⇌ Lauroyl-KDO2-lipid IV(A) + Myristoyl-ACP | cytosol | 2.3.1.- | btrh:F543_17070 | -
(R)-3-Hydroxytetradecanoly-[Acyl-Carrier-Protein]:Udp-N-Acetyl-Glucosamine 3-O-(3-Hydroxytetradecanoyl)Transferase | HMA + UDP-N-acetylglucosamine + H+ ⇌ UDP-3-O-(beta-hydroxymyristoyl)-N-acetylglucosamine + ACP | cytosol | 2.3.1.129 | cspu:CGC55_13390 or gph:GEMMAAP_08650 | -
LpxC deacetylase | H2O + UDP-3-O-(beta-hydroxymyristoyl)-N-acetylglucosamine ⇌ Acetate + UDP-3-O-(beta-hydroxymyristoyl)-D-glucosamine | cytosol | 3.5.1.108 | cspu:CGC55_13385 | -
(3R)-3-Hydroxymyristoyl-[Acyl-Carrier Protein]:Udp-3-O-[(3R)-3-Hydroxymyristoyl]-Alpha-D-Glucosamine N-Acetyltransferase | UDP-2,3-bis(3-hydroxytetradecanoyl)glucosamine + ACP ⇌ UDP-3-O-(beta-hydroxymyristoyl)-D-glucosamine + HMA | cytosol | 2.3.1.191 | coc:Coch_1755 or cspu:CGC55_13400 | -
Cmp-3-Deoxy-D-Manno-Oct-2-Ulosonate:Lipid Iva 3-Deoxy-D-Manno-Oct-2-Ulosonate Transferase | CMP-KDO + Lipid IV(A) ⇌ KDO-lipid IV(A) + CMP + H+ | cytosol | 2.4.99.12 | hhl:Halha_2401 or cspu:CGC55_06890 | -
Udp-2,3-Diacylglucosamine Pyrophosphatase | H2O + UDP-2,3-bis(3-hydroxytetradecanoyl)glucosamine → 2 H+ + UMP + Lipid X | cytosol | 3.6.1.54 | cspu:CGC55_06665 | -
Udp-2,3-Bis(3-Hydroxytetradecanoyl)Glucosamine:2,3-Bis-(3-Hydroxytetradecanoyl)-Alpha-D-Glucosaminyl-1-Phosphate 2,3-Bis(3-Hydroxytetradecanoyl)-Glucosaminyltransferase | Lipid X + UDP-2,3-bis(3-hydroxytetradecanoyl)glucosamine ⇌ Lipid A disaccharide + UDP | cytosol | 2.4.1.182 | cspu:CGC55_13895 or bacc:BRDCF_p905 | -
Lipid-A 4'-Kinase | Lipid A disaccharide + ATP ⇌ Lipid IV(A) + ADP + H+ | cytosol | 2.7.1.130 | cspu:CGC55_04495 | -

Genes: cspu:CGC55_04495, hhl:Halha_2401, cspu:CGC55_06890, cspu:CGC55_03340, cspu:CGC55_13390, gph:GEMMAAP_08650, coc:Coch_1755, cspu:CGC55_13400, btrh:F543_17070, cspu:CGC55_13245, cspu:CGC55_13895, bacc:BRDCF_p905, cspu:CGC55_06665, lyj:FKV23_08795, cspu:CGC55_12675, cspu:CGC55_13385, cspu:CGC55_05790, gph:GEMMAAP_10880

Subsystem: Lipopolysaccharide biosynthesis